Fatty acid synthesis in Prevotella amnii CRIS 21A A
Subsystem of AGORA2 Prevotella amnii CRIS 21A A, a genome-scale metabolic model of Prevotella amnii CRIS 21A A, version 2.01. It holds 92 reactions and 10 genes.
Reactions are grouped by the subsystem they have in other AGORA2 strains.

- proton + Nicotinamide adenine dinucleotide - reduced + trans-Dec-2-enoyl-[acyl-carrier protein] => Decanoyl-ACP (n-C10:0ACP) + Nicotinamide adenine dinucleotide in the cytoplasm. enoyl-[acyl-carrier-protein] reductase (NADH) (n-C10:0) (EC 1.3.1.9), encoded by HMPREF9018_RS08730.
- Decanoyl-ACP (n-C10:0ACP) + proton + Malonyl-[acyl-carrier protein] => 3-Oxododecanoyl-[acyl-carrier protein] + acyl carrier protein + Carbon dioxide in the cytoplasm. 3-oxoacyl-[acyl-carrier-protein] synthase (n-C12:0) (EC 2.3.1.41), encoded by ((fabF or HMPREF9018_RS00565 or HMPREF9018_RS00575) and HMPREF9018_RS00855) or HMPREF9018_RS00610.
- 3-Oxododecanoyl-[acyl-carrier protein] + proton + Nicotinamide adenine dinucleotide phosphate - reduced <=> (R)-3-Hydroxydodecanoyl-[acyl-carrier protein] + Nicotinamide adenine dinucleotide phosphate in the cytoplasm. 3-oxoacyl-[acyl-carrier-protein] reductase (n-C12:0) (EC 1.1.1.100), encoded by fabG or flxB.
- acyl carrier protein + Carbon dioxide + Water + Myristoyl-ACP (n-C14:0ACP) + 2 Nicotinamide adenine dinucleotide phosphate => Dodecanoyl-ACP (n-C12:0ACP) + 3 proton + Malonyl-[acyl-carrier protein] + 2 Nicotinamide adenine dinucleotide phosphate - reduced in the cytoplasm. Fatty-acyl-ACP synthase (n-C14:0ACP), reversed, no gene assigned.
- Dodecanoyl-ACP (n-C12:0ACP) + proton + Malonyl-[acyl-carrier protein] => 3-Oxotetradecanoyl-[acyl-carrier protein] + acyl carrier protein + Carbon dioxide in the cytoplasm. 3-oxoacyl-[acyl-carrier-protein] synthase (n-C14:0) (EC 2.3.1.41), encoded by (HMPREF9018_RS00855 and (fabF or HMPREF9018_RS00565 or HMPREF9018_RS00575)) or HMPREF9018_RS00610.
- 3-Oxotetradecanoyl-[acyl-carrier protein] + proton + Nicotinamide adenine dinucleotide phosphate - reduced <=> (R)-3-Hydroxytetradecanoyl-[acyl-carrier protein] + Nicotinamide adenine dinucleotide phosphate in the cytoplasm. 3-oxoacyl-[acyl-carrier-protein] reductase (n-C14:0) (EC 1.1.1.100), encoded by flxB or fabG.
- proton + Malonyl-[acyl-carrier protein] + Octanoyl-ACP (n-C8:0ACP) => 3-Oxodecanoyl-[acyl-carrier protein] + acyl carrier protein + Carbon dioxide in the cytoplasm. 3-oxoacyl-[acyl-carrier-protein] synthase (n-C10:0) (EC 2.3.1.41), encoded by (HMPREF9018_RS00855 and (fabF or HMPREF9018_RS00565 or HMPREF9018_RS00575)) or HMPREF9018_RS00610.
- 3-Oxodecanoyl-[acyl-carrier protein] + proton + Nicotinamide adenine dinucleotide phosphate - reduced <=> (R)-3-Hydroxydecanoyl-[acyl-carrier protein] + Nicotinamide adenine dinucleotide phosphate in the cytoplasm. 3-oxoacyl-[acyl-carrier-protein] reductase (n-C10:0) (EC 1.1.1.100), encoded by fabG or flxB.
- 10-methyl-undecanoyl-ACP + proton + Malonyl-[acyl-carrier protein] => 12-methyl-3-oxo-tridecanoyl-ACP + acyl carrier protein + Carbon dioxide in the cytoplasm. 10-methyl-undecanoyl-ACPmalonyl-[acyl-carrier-protein] C-acyltransferase (decarboxylating) (EC 2.3.1.41), encoded by (HMPREF9018_RS00565 or fabF or HMPREF9018_RS00575) and HMPREF9018_RS00855.
- 12-methyl-3-oxo-tridecanoyl-ACP + proton + Nicotinamide adenine dinucleotide phosphate - reduced <=> 12-methyl-3-hydroxy-tridecanoyl-ACP + Nicotinamide adenine dinucleotide phosphate in the cytoplasm. 12-methyl-3-oxo-tridecanoyl-ACPNADP+ oxidoreductase (EC 1.1.1.100), encoded by fabG or flxB.
- 10-methyl-dodecanoyl-ACP + proton + Malonyl-[acyl-carrier protein] => 12-methyl-3-oxo-tetra-decanoyl-ACP + acyl carrier protein + Carbon dioxide in the cytoplasm. 10-methyl-dodecanoyl-ACPmalonyl-[acyl-carrier-protein] C-acyltransferase (decarboxylating) (EC 2.3.1.41), encoded by HMPREF9018_RS00855 and (HMPREF9018_RS00575 or HMPREF9018_RS00565 or fabF).
- 12-methyl-3-oxo-tetra-decanoyl-ACP + proton + Nicotinamide adenine dinucleotide phosphate - reduced <=> 12-methyl-3-hydroxy-tetra-decanoyl-ACP + Nicotinamide adenine dinucleotide phosphate in the cytoplasm. 12-methyl-3-oxo-tetra-decanoyl-ACPNADP+ oxidoreductase (EC 1.1.1.100), encoded by fabG or flxB.
- 11-methyl-dodecanoyl-ACP + proton + Malonyl-[acyl-carrier protein] => 13-methyl-3-oxo-tetra-decanoyl-ACP + acyl carrier protein + Carbon dioxide in the cytoplasm. 11-methyl-dodecanoyl-ACPmalonyl-[acyl-carrier-protein] C-acyltransferase (decarboxylating) (EC 2.3.1.41), encoded by (HMPREF9018_RS00565 or fabF or HMPREF9018_RS00575) and HMPREF9018_RS00855.
- 13-methyl-3-oxo-tetra-decanoyl-ACP + proton + Nicotinamide adenine dinucleotide phosphate - reduced <=> 13-methyl-3-hydroxy-tetra-decanoyl-ACP + Nicotinamide adenine dinucleotide phosphate in the cytoplasm. 13-methyl-3-oxo-tetra-decanoyl-ACPNADP+ oxidoreductase (EC 1.1.1.100), encoded by flxB or fabG.
- 12-methyl-tridecanoyl-ACP + proton + Malonyl-[acyl-carrier protein] => 14-methyl-3-oxo-pentadecanoyl-ACP + acyl carrier protein + Carbon dioxide in the cytoplasm. 12-methyl-tridecanoyl-ACPmalonyl-[acyl-carrier-protein] C-acyltransferase (decarboxylating) (EC 2.3.1.41), encoded by (HMPREF9018_RS00565 or fabF or HMPREF9018_RS00575) and HMPREF9018_RS00855.
- 14-methyl-3-oxo-pentadecanoyl-ACP + proton + Nicotinamide adenine dinucleotide phosphate - reduced <=> 14-methyl-3-hydroxy-pentadecanoyl-ACP + Nicotinamide adenine dinucleotide phosphate in the cytoplasm. 14-methyl-3-oxo-pentadecanoyl-ACPNADP+ oxidoreductase (EC 1.1.1.100), encoded by fabG or flxB.
- 12-methyl-tetra-decanoyl-ACP + proton + Malonyl-[acyl-carrier protein] => 14-methyl-3-oxo-hexa-decanoyl-ACP + acyl carrier protein + Carbon dioxide in the cytoplasm. 12-methyl-tetra-decanoyl-ACPmalonyl-[acyl-carrier-protein] C-acyltransferase (decarboxylating) (EC 2.3.1.41), encoded by HMPREF9018_RS00855 and (fabF or HMPREF9018_RS00565 or HMPREF9018_RS00575).
- 14-methyl-3-oxo-hexa-decanoyl-ACP + proton + Nicotinamide adenine dinucleotide phosphate - reduced <=> 14-methyl-3-hydroxy-hexa-decanoyl-ACP + Nicotinamide adenine dinucleotide phosphate in the cytoplasm. 14-methyl-3-oxo-hexa-decanoyl-ACPNADP+ oxidoreductase (EC 1.1.1.100), encoded by flxB or fabG.
- 13-methyl-tetra-decanoyl-ACP + proton + Malonyl-[acyl-carrier protein] => 15-methyl-3-oxo-hexa-decanoyl-ACP + acyl carrier protein + Carbon dioxide in the cytoplasm. 13-methyl-tetra-decanoyl-ACPmalonyl-[acyl-carrier-protein] C-acyltransferase (decarboxylating) (EC 2.3.1.41), encoded by HMPREF9018_RS00855 and (HMPREF9018_RS00565 or fabF or HMPREF9018_RS00575).
- 15-methyl-3-oxo-hexa-decanoyl-ACP + proton + Nicotinamide adenine dinucleotide phosphate - reduced <=> 15-methyl-3-hydroxy-hexa-decanoyl-ACP + Nicotinamide adenine dinucleotide phosphate in the cytoplasm. 15-methyl-3-oxo-hexa-decanoyl-ACPNADP+ oxidoreductase (EC 1.1.1.100), encoded by flxB or fabG.
- proton + Malonyl-[acyl-carrier protein] + Myristoyl-ACP (n-C14:0ACP) => 3-Oxohexadecanoyl-[acyl-carrier protein] + acyl carrier protein + Carbon dioxide in the cytoplasm. 3-oxoacyl-[acyl-carrier-protein] synthase (n-C16:0) (EC 2.3.1.41), encoded by ((fabF or HMPREF9018_RS00565 or HMPREF9018_RS00575) and HMPREF9018_RS00855) or HMPREF9018_RS00610.
- 3-Oxohexadecanoyl-[acyl-carrier protein] + proton + Nicotinamide adenine dinucleotide phosphate - reduced <=> R-3-hydroxypalmitoyl-[acyl-carrier protein] + Nicotinamide adenine dinucleotide phosphate in the cytoplasm. 3-oxoacyl-[acyl-carrier-protein] reductase (n-C16:0) (EC 1.1.1.100), encoded by flxB or fabG.
- proton + Malonyl-[acyl-carrier protein] + Palmitoyl-ACP (n-C16:0ACP) => 3-Oxooctadecanoyl-[acyl-carrier protein] + acyl carrier protein + Carbon dioxide in the cytoplasm. 3-oxoacyl-[acyl-carrier-protein] synthase (n-C18:0) (EC 2.3.1.41), encoded by (fabF or HMPREF9018_RS00565 or HMPREF9018_RS00575) and HMPREF9018_RS00855.
- 3-Oxooctadecanoyl-[acyl-carrier protein] + proton + Nicotinamide adenine dinucleotide phosphate - reduced <=> (R)-3-Hydroxyoctadecanoyl-[acyl-carrier protein] + Nicotinamide adenine dinucleotide phosphate in the cytoplasm. 3-oxoacyl-[acyl-carrier-protein] reductase (n-C18:0) (EC 1.1.1.100), encoded by flxB or fabG.
- 2-methylpropionyl-ACP,isobutyryl-ACP + proton + Malonyl-[acyl-carrier protein] => 4-methyl-3-oxo-pentanoyl-ACP + acyl carrier protein + Carbon dioxide in the cytoplasm. 2-methylpropionyl-ACPmalonyl-[acyl-carrier-protein] C-acyltransferase (decarboxylating) (EC 2.3.1.41), encoded by HMPREF9018_RS00855 and (HMPREF9018_RS00565 or fabF or HMPREF9018_RS00575).
- 4-methyl-3-oxo-pentanoyl-ACP + proton + Nicotinamide adenine dinucleotide phosphate - reduced <=> 4-methyl-3-hydroxy-pentanoyl-ACP + Nicotinamide adenine dinucleotide phosphate in the cytoplasm. 4-methyl-3-oxo-pentanoyl-ACPNADP+ oxidoreductase (EC 1.1.1.100), encoded by flxB or fabG.
- 3-methylbutanoyl-ACP,isovaleryl-ACP + proton + Malonyl-[acyl-carrier protein] => 5-methyl-3-oxo-hexanoyl-ACP + acyl carrier protein + Carbon dioxide in the cytoplasm. 3-methylbutanoyl-ACPmalonyl-[acyl-carrier-protein] C-acyltransferase (decarboxylating) (EC 2.3.1.41), encoded by (fabF or HMPREF9018_RS00565 or HMPREF9018_RS00575) and HMPREF9018_RS00855.
- 5-methyl-3-oxo-hexanoyl-ACP + proton + Nicotinamide adenine dinucleotide phosphate - reduced <=> 5-methyl-3-hydroxy-hexanoyl-ACP + Nicotinamide adenine dinucleotide phosphate in the cytoplasm. 5-methyl-3-oxo-hexanoyl-ACPNADP+ oxidoreductase (EC 1.1.1.100), encoded by fabG or flxB.
- 2-methylbutanoyl-ACP,2-methylbutyryl-ACP + proton + Malonyl-[acyl-carrier protein] => 4-methyl-3-oxo-hexanoyl-ACP + acyl carrier protein + Carbon dioxide in the cytoplasm. 4-methyl-3-oxo-hexanoyl-ACPmalonyl-[acyl-carrier-protein] C-acyltransferase (decarboxylating) (EC 2.3.1.41), encoded by HMPREF9018_RS00855 and (HMPREF9018_RS00565 or fabF or HMPREF9018_RS00575).
- 4-methyl-3-oxo-hexanoyl-ACP + proton + Nicotinamide adenine dinucleotide phosphate - reduced <=> 4-methyl-3-hydroxy-hexanoyl-ACP + Nicotinamide adenine dinucleotide phosphate in the cytoplasm. 4-methyl-3-oxo-hexanoyl-ACPNADP+ oxidoreductase (EC 1.1.1.100), encoded by flxB or fabG.
- 4-methyl-pentanoyl-ACP + proton + Malonyl-[acyl-carrier protein] => 6-methyl-3-oxo-heptanoyl-ACP + acyl carrier protein + Carbon dioxide in the cytoplasm. 4-methyl-pentanoyl-ACPmalonyl-[acyl-carrier-protein] C-acyltransferase (decarboxylating) (EC 2.3.1.41), encoded by (HMPREF9018_RS00575 or HMPREF9018_RS00565 or fabF) and HMPREF9018_RS00855.
- 6-methyl-3-oxo-heptanoyl-ACP + proton + Nicotinamide adenine dinucleotide phosphate - reduced <=> 6-methyl-3-hydroxy-heptanoyl-ACP + Nicotinamide adenine dinucleotide phosphate in the cytoplasm. 6-methyl-3-oxo-heptanoyl-ACPNADP+ oxidoreductase (EC 1.1.1.100), encoded by flxB or fabG.
- 4-methyl-hexanoyl-ACP + proton + Malonyl-[acyl-carrier protein] => 6-methyl-3-oxo-octanoyl-ACP + acyl carrier protein + Carbon dioxide in the cytoplasm. 4-methyl-hexanoyl-ACPmalonyl-[acyl-carrier-protein] C-acyltransferase (decarboxylating) (EC 2.3.1.41), encoded by HMPREF9018_RS00855 and (HMPREF9018_RS00575 or HMPREF9018_RS00565 or fabF).
- 6-methyl-3-oxo-octanoyl-ACP + proton + Nicotinamide adenine dinucleotide phosphate - reduced <=> 6-methyl-3-hydroxy-octanoyl-ACP + Nicotinamide adenine dinucleotide phosphate in the cytoplasm. 6-methyl-3-oxo-octanoyl-ACPNADP+ oxidoreductase (EC 1.1.1.100), encoded by flxB or fabG.
- 5-methyl-hexanoyl-ACP + proton + Malonyl-[acyl-carrier protein] => 7-methyl-3-oxo-octanoyl-ACP + acyl carrier protein + Carbon dioxide in the cytoplasm. 5-methyl-hexanoyl-ACPmalonyl-[acyl-carrier-protein] C-acyltransferase (decarboxylating) (EC 2.3.1.41), encoded by (HMPREF9018_RS00575 or HMPREF9018_RS00565 or fabF) and HMPREF9018_RS00855.
- 7-methyl-3-oxo-octanoyl-ACP + proton + Nicotinamide adenine dinucleotide phosphate - reduced <=> 7-methyl-3-hydroxy-octanoyl-ACP + Nicotinamide adenine dinucleotide phosphate in the cytoplasm. 7-methyl-3-oxo-octanoyl-ACPNADP+ oxidoreductase (EC 1.1.1.100), encoded by flxB or fabG.
- Butyryl-ACP (n-C4:0ACP) + proton + Malonyl-[acyl-carrier protein] => 3-Oxohexanoyl-[acyl-carrier protein] + acyl carrier protein + Carbon dioxide in the cytoplasm. 3-oxoacyl-[acyl-carrier-protein] synthase (n-C6:0) (EC 2.3.1.41), encoded by (HMPREF9018_RS00855 and (HMPREF9018_RS00575 or fabF or HMPREF9018_RS00565)) or HMPREF9018_RS00610.
- 3-Oxohexanoyl-[acyl-carrier protein] + proton + Nicotinamide adenine dinucleotide phosphate - reduced <=> (R)-3-Hydroxyhexanoyl-[acyl-carrier protein] + Nicotinamide adenine dinucleotide phosphate in the cytoplasm. 3-oxoacyl-[acyl-carrier-protein] reductase (n-C6:0) (EC 1.1.1.100), encoded by fabG or flxB.
- 6-methyl-heptanoyl-ACP + proton + Malonyl-[acyl-carrier protein] => 8-methyl-3-oxo-nonanoyl-ACP + acyl carrier protein + Carbon dioxide in the cytoplasm. 6-methyl-heptanoyl-ACPmalonyl-[acyl-carrier-protein] C-acyltransferase (decarboxylating) (EC 2.3.1.41), encoded by HMPREF9018_RS00855 and (fabF or HMPREF9018_RS00565 or HMPREF9018_RS00575).
- 8-methyl-3-oxo-nonanoyl-ACP + proton + Nicotinamide adenine dinucleotide phosphate - reduced <=> 8-methyl-3-hydroxy-nonanoyl-ACP + Nicotinamide adenine dinucleotide phosphate in the cytoplasm. 8-methyl-3-oxo-nonanoyl-ACPNADP+ oxidoreductase (EC 1.1.1.100), encoded by fabG or flxB.
- 6-methyl-octanoyl-ACP + proton + Malonyl-[acyl-carrier protein] => 8-methyl-3-oxo-decanoyl-ACP + acyl carrier protein + Carbon dioxide in the cytoplasm. 6-methyl-octanoyl-ACPmalonyl-[acyl-carrier-protein] C-acyltransferase (decarboxylating) (EC 2.3.1.41), encoded by HMPREF9018_RS00855 and (HMPREF9018_RS00565 or fabF or HMPREF9018_RS00575).
- 8-methyl-3-oxo-decanoyl-ACP + proton + Nicotinamide adenine dinucleotide phosphate - reduced <=> 8-methyl-3-hydroxy-decanoyl-ACP + Nicotinamide adenine dinucleotide phosphate in the cytoplasm. 8-methyl-3-oxo-decanoyl-ACPNADP+ oxidoreductase (EC 1.1.1.100), encoded by fabG or flxB.
- 7-methyl-octanoyl-ACP + proton + Malonyl-[acyl-carrier protein] => 9-methyl-3-oxo-decanoyl-ACP + acyl carrier protein + Carbon dioxide in the cytoplasm. 7-methyl-octanoyl-ACPmalonyl-[acyl-carrier-protein] C-acyltransferase (decarboxylating) (EC 2.3.1.41), encoded by HMPREF9018_RS00855 and (fabF or HMPREF9018_RS00565 or HMPREF9018_RS00575).
- 9-methyl-3-oxo-decanoyl-ACP + proton + Nicotinamide adenine dinucleotide phosphate - reduced <=> 9-methyl-3-hydroxy-decanoyl-ACP + Nicotinamide adenine dinucleotide phosphate in the cytoplasm. 9-methyl-3-oxo-decanoyl-ACPNADP+ oxidoreductase (EC 1.1.1.100), encoded by fabG or flxB.
- proton + Hexanoyl-ACP (n-C6:0ACP) + Malonyl-[acyl-carrier protein] => 3-Oxooctanoyl-[acyl-carrier protein] + acyl carrier protein + Carbon dioxide in the cytoplasm. 3-oxoacyl-[acyl-carrier-protein] synthase (n-C8:0) (EC 2.3.1.41), encoded by ((HMPREF9018_RS00575 or fabF or HMPREF9018_RS00565) and HMPREF9018_RS00855) or HMPREF9018_RS00610.
- 3-Oxooctanoyl-[acyl-carrier protein] + proton + Nicotinamide adenine dinucleotide phosphate - reduced <=> (R)-3-Hydroxyoctanoyl-[acyl-carrier protein] + Nicotinamide adenine dinucleotide phosphate in the cytoplasm. 3-oxoacyl-[acyl-carrier-protein] reductase (n-C8:0) (EC 1.1.1.100), encoded by fabG or flxB.
- 8-methyl-decanoyl-ACP + proton + Malonyl-[acyl-carrier protein] => 10-methyl-3-oxo-dodecanoyl-ACP + acyl carrier protein + Carbon dioxide in the cytoplasm. 8-methyl-decanoyl-ACPmalonyl-[acyl-carrier-protein] C-acyltransferase (decarboxylating) (EC 2.3.1.41), encoded by HMPREF9018_RS00855 and (HMPREF9018_RS00565 or fabF or HMPREF9018_RS00575).
- 10-methyl-3-oxo-dodecanoyl-ACP + proton + Nicotinamide adenine dinucleotide phosphate - reduced <=> 10-methyl-3-hydroxy-dodecanoyl-ACP + Nicotinamide adenine dinucleotide phosphate in the cytoplasm. 10-methyl-3-oxo-dodecanoyl-ACPNADP+ oxidoreductase (EC 1.1.1.100), encoded by fabG or flxB.
- 8-methyl-nonanoyl-ACP + proton + Malonyl-[acyl-carrier protein] => 10-methyl-3-oxo-undecanoyl-ACP + acyl carrier protein + Carbon dioxide in the cytoplasm. 8-methyl-nonanoyl-ACPmalonyl-[acyl-carrier-protein] C-acyltransferase (decarboxylating) (EC 2.3.1.41), encoded by (fabF or HMPREF9018_RS00565 or HMPREF9018_RS00575) and HMPREF9018_RS00855.
- 10-methyl-3-oxo-undecanoyl-ACP + proton + Nicotinamide adenine dinucleotide phosphate - reduced <=> 10-methyl-3-hydroxy-undecanoyl-ACP + Nicotinamide adenine dinucleotide phosphate in the cytoplasm. 10-methyl-3-oxo-undecanoyl-ACPNADP+ oxidoreductase (EC 1.1.1.100), encoded by fabG or flxB.
- 9-methyl-decanoyl-ACP + proton + Malonyl-[acyl-carrier protein] => 11-methyl-3-oxo-dodecanoyl-ACP + acyl carrier protein + Carbon dioxide in the cytoplasm. 9-methyl-decanoyl-ACPmalonyl-[acyl-carrier-protein] C-acyltransferase (decarboxylating) (EC 2.3.1.41), encoded by (HMPREF9018_RS00575 or HMPREF9018_RS00565 or fabF) and HMPREF9018_RS00855.
- 11-methyl-3-oxo-dodecanoyl-ACP + proton + Nicotinamide adenine dinucleotide phosphate - reduced <=> 11-methyl-3-hydroxy-dodecanoyl-ACP + Nicotinamide adenine dinucleotide phosphate in the cytoplasm. 11-methyl-3-oxo-dodecanoyl-ACPNADP+ oxidoreductase (EC 1.1.1.100), encoded by flxB or fabG.
- Acetyl-ACP + proton + Malonyl-[acyl-carrier protein] => acyl carrier protein + Acetoacetyl-ACP + Carbon dioxide in the cytoplasm. beta-ketoacyl-ACP synthase (EC 2.3.1.41), encoded by ((fabF or HMPREF9018_RS00565 or HMPREF9018_RS00575) and HMPREF9018_RS00855) or HMPREF9018_RS00610.
- Acetoacetyl-ACP + proton + Nicotinamide adenine dinucleotide phosphate - reduced <=> (3R)-3-Hydroxyacyl-[acyl-carrier protein] + Nicotinamide adenine dinucleotide phosphate in the cytoplasm. 3-oxoacyl-[acyl-carrier-protein] reductase (n-C4:0) (EC 1.1.1.100), encoded by flxB or fabG.
- 10-methyl-trans-undec-2-enoyl-ACP + proton + Nicotinamide adenine dinucleotide - reduced => 10-methyl-undecanoyl-ACP + Nicotinamide adenine dinucleotide in the cytoplasm. 10-methyl-trans-undec-2-enoyl-ACPNAD+ oxidoreductase (A-specific) (EC 1.3.1.9), encoded by HMPREF9018_RS08730.
- 10-methyl-trans-dodec-2-enoyl-ACP + proton + Nicotinamide adenine dinucleotide - reduced => 10-methyl-dodecanoyl-ACP + Nicotinamide adenine dinucleotide in the cytoplasm. 10-methyl-trans-dodec-2-enoyl-ACPNAD+ oxidoreductase (A-specific) (EC 1.3.1.9), encoded by HMPREF9018_RS08730.
- 11-methyl-trans-dodec-2-enoyl-ACP + proton + Nicotinamide adenine dinucleotide - reduced => 11-methyl-dodecanoyl-ACP + Nicotinamide adenine dinucleotide in the cytoplasm. 11-methyl-trans-dodec-2-enoyl-ACPNAD+ oxidoreductase (A-specific) (EC 1.3.1.9), encoded by HMPREF9018_RS08730.
- proton + Nicotinamide adenine dinucleotide - reduced + trans-Dodec-2-enoyl-[acyl-carrier protein] => Dodecanoyl-ACP (n-C12:0ACP) + Nicotinamide adenine dinucleotide in the cytoplasm. enoyl-[acyl-carrier-protein] reductase (NADH) (n-C12:0) (EC 1.3.1.9), encoded by HMPREF9018_RS08730.
- 12-methyl-trans-tridec-2-enoyl-ACP + proton + Nicotinamide adenine dinucleotide - reduced => 12-methyl-tridecanoyl-ACP + Nicotinamide adenine dinucleotide in the cytoplasm. 12-methyl-trans-tridec-2-enoyl-ACPNAD+ oxidoreductase (A-specific) (EC 1.3.1.9), encoded by HMPREF9018_RS08730.
- 12-methyl-trans-tetra-dec-2-enoyl-ACP + proton + Nicotinamide adenine dinucleotide - reduced => 12-methyl-tetra-decanoyl-ACP + Nicotinamide adenine dinucleotide in the cytoplasm. 12-methyl-trans-tetra-dec-2-enoyl-ACPNAD+ oxidoreductase (A-specific) (EC 1.3.1.9), encoded by HMPREF9018_RS08730.
- 13-methyl-trans-tetra-dec-2-enoyl-ACP + proton + Nicotinamide adenine dinucleotide - reduced => 13-methyl-tetra-decanoyl-ACP + Nicotinamide adenine dinucleotide in the cytoplasm. 13-methyl-trans-tetra-dec-2-enoyl-ACPNAD+ oxidoreductase (A-specific) (EC 1.3.1.9), encoded by HMPREF9018_RS08730.
- proton + Nicotinamide adenine dinucleotide - reduced + trans-Tetradec-2-enoyl-[acyl-carrier protein] => Myristoyl-ACP (n-C14:0ACP) + Nicotinamide adenine dinucleotide in the cytoplasm. enoyl-[acyl-carrier-protein] reductase (NADH) (n-C14:0) (EC 1.3.1.9), encoded by HMPREF9018_RS08730.
- 14-methyl-trans-pentadec-2-enoyl-ACP + proton + Nicotinamide adenine dinucleotide - reduced => 14-methyl-pentadecanoyl-ACP + Nicotinamide adenine dinucleotide in the cytoplasm. 14-methyl-trans-pentadec-2-enoyl-ACPNAD+ oxidoreductase (A-specific) (EC 1.3.1.9), encoded by HMPREF9018_RS08730.
- 14-methyl-trans-hexa-dec-2-enoyl-ACP + proton + Nicotinamide adenine dinucleotide - reduced => 14-methyl-hexa-decanoyl-ACP + Nicotinamide adenine dinucleotide in the cytoplasm. 14-methyl-trans-hexa-dec-2-enoyl-ACPNAD+ oxidoreductase (A-specific) (EC 1.3.1.9), encoded by HMPREF9018_RS08730.
- 15-methyl-trans-hexa-dec-2-enoyl-ACP + proton + Nicotinamide adenine dinucleotide - reduced => 15-methyl-hexa-decanoyl-ACP + Nicotinamide adenine dinucleotide in the cytoplasm. 15-methyl-trans-hexa-dec-2-enoyl-ACPNAD+ oxidoreductase (A-specific) (EC 1.3.1.9), encoded by HMPREF9018_RS08730.
- proton + Nicotinamide adenine dinucleotide - reduced + trans-Hexadec-2-enoyl-[acyl-carrier protein] => Nicotinamide adenine dinucleotide + Palmitoyl-ACP (n-C16:0ACP) in the cytoplasm. enoyl-[acyl-carrier-protein] reductase (NADH) (n-C16:0) (EC 1.3.1.9), encoded by HMPREF9018_RS08730.
- proton + Nicotinamide adenine dinucleotide - reduced + trans-octadec-2-enoyl-[acyl-carrier protein] => Nicotinamide adenine dinucleotide + Octadecanoyl-ACP (n-C18:0ACP) in the cytoplasm. enoyl-[acyl-carrier-protein] reductase (NADH) (n-C18:0) (EC 1.3.1.9), encoded by HMPREF9018_RS08730.
- But-2-enoyl-[acyl-carrier protein] + proton + Nicotinamide adenine dinucleotide - reduced => Butyryl-ACP (n-C4:0ACP) + Nicotinamide adenine dinucleotide in the cytoplasm. enoyl-[acyl-carrier-protein] reductase (NADH) (n-C4:0) (EC 1.3.1.9), encoded by HMPREF9018_RS08730.
- 4-methyl-trans-pent-2-enoyl-ACP + proton + Nicotinamide adenine dinucleotide - reduced => 4-methyl-pentanoyl-ACP + Nicotinamide adenine dinucleotide in the cytoplasm. 4-methyl-trans-pent-2-enoyl-ACPNAD+ oxidoreductase (A-specific) (EC 1.3.1.9), encoded by HMPREF9018_RS08730.
- 4-methyl-trans-hex-2-enoyl-ACP + proton + Nicotinamide adenine dinucleotide - reduced => 4-methyl-hexanoyl-ACP + Nicotinamide adenine dinucleotide in the cytoplasm. 4-methyl-trans-hex-2-enoyl-ACPNAD+ oxidoreductase (A-specific) (EC 1.3.1.9), encoded by HMPREF9018_RS08730.
- 5-methyl-trans-hex-2-enoyl-ACP + proton + Nicotinamide adenine dinucleotide - reduced => 5-methyl-hexanoyl-ACP + Nicotinamide adenine dinucleotide in the cytoplasm. 5-methyl-trans-hex-2-enoyl-ACPNAD+ oxidoreductase (A-specific) (EC 1.3.1.9), encoded by HMPREF9018_RS08730.
- proton + Nicotinamide adenine dinucleotide - reduced + trans-Hex-2-enoyl-[acyl-carrier protein] => Hexanoyl-ACP (n-C6:0ACP) + Nicotinamide adenine dinucleotide in the cytoplasm. enoyl-[acyl-carrier-protein] reductase (NADH) (n-C6:0) (EC 1.3.1.9), encoded by HMPREF9018_RS08730.
- 6-methyl-trans-hept-2-enoyl-ACP + proton + Nicotinamide adenine dinucleotide - reduced => 6-methyl-heptanoyl-ACP + Nicotinamide adenine dinucleotide in the cytoplasm. 6-methyl-trans-hept-2-enoyl-ACPNAD+ oxidoreductase (A-specific) (EC 1.3.1.9), encoded by HMPREF9018_RS08730.
- 6-methyl-trans-oct-2-enoyl-ACP + proton + Nicotinamide adenine dinucleotide - reduced => 6-methyl-octanoyl-ACP + Nicotinamide adenine dinucleotide in the cytoplasm. 6-methyl-trans-oct-2-enoyl-ACPNAD+ oxidoreductase (A-specific) (EC 1.3.1.9), encoded by HMPREF9018_RS08730.
- 7-methyl-trans-oct-2-enoyl-ACP + proton + Nicotinamide adenine dinucleotide - reduced => 7-methyl-octanoyl-ACP + Nicotinamide adenine dinucleotide in the cytoplasm. 7-methyl-trans-oct-2-enoyl-ACPNAD+ oxidoreductase (A-specific) (EC 1.3.1.9), encoded by HMPREF9018_RS08730.
- proton + Nicotinamide adenine dinucleotide - reduced + trans-Oct-2-enoyl-[acyl-carrier protein] => Nicotinamide adenine dinucleotide + Octanoyl-ACP (n-C8:0ACP) in the cytoplasm. enoyl-[acyl-carrier-protein] reductase (NADH) (n-C8:0) (EC 1.3.1.9), encoded by HMPREF9018_RS08730.
- 8-methyl-trans-dec-2-enoyl-ACP + proton + Nicotinamide adenine dinucleotide - reduced => 8-methyl-decanoyl-ACP + Nicotinamide adenine dinucleotide in the cytoplasm. 8-methyl-trans-dec-2-enoyl-ACPNAD+ oxidoreductase (A-specific) (EC 1.3.1.9), encoded by HMPREF9018_RS08730.
- 8-methyl-trans-non-2-enoyl-ACP + proton + Nicotinamide adenine dinucleotide - reduced => 8-methyl-nonanoyl-ACP + Nicotinamide adenine dinucleotide in the cytoplasm. 8-methyl-trans-non-2-enoyl-ACPNAD+ oxidoreductase (A-specific) (EC 1.3.1.9), encoded by HMPREF9018_RS08730.
- 9-methyl-trans-dec-2-enoyl-ACP + proton + Nicotinamide adenine dinucleotide - reduced => 9-methyl-decanoyl-ACP + Nicotinamide adenine dinucleotide in the cytoplasm. 9-methyl-trans-dec-2-enoyl-ACPNAD+ oxidoreductase (A-specific) (EC 1.3.1.9), encoded by HMPREF9018_RS08730.
- ATP + Coenzyme A + tetradecanoate (n-C14:0) => AMP + Diphosphate + Tetradecanoyl-CoA (n-C14:0CoA) in the cytoplasm. Fatty-Acid- Coenzyme A Ligase (Tetradecanoate) (EC 6.2.1.3), encoded by HMPREF9018_RS04890 or HMPREF9018_RS09105.
- ATP + Coenzyme A + Hexadecanoate (n-C16:0) => AMP + Palmitoyl-CoA (n-C16:0CoA) + Diphosphate in the cytoplasm. C160 Fatty Acid Activation (EC 6.2.1.3), encoded by HMPREF9018_RS09105 or HMPREF9018_RS04890.
- ATP + Coenzyme A + Hexadecenoate (n-C16:1) <=> AMP + Hexadecenoyl-CoA (n-C16:1CoA) + Diphosphate in the cytoplasm. Fatty-Acid- Coenzyme A Ligase (Hexadecenoate), encoded by HMPREF9018_RS04890 or HMPREF9018_RS09105.
- ATP + Coenzyme A + octadecanoate (n-C18:0) => AMP + Diphosphate + Stearoyl-CoA (n-C18:0CoA) in the cytoplasm. C180 Fatty Acid Activation (EC 6.2.1.3), encoded by HMPREF9018_RS04890 or HMPREF9018_RS09105.
- ATP + Coenzyme A + octadecenoate (n-C18:1) => AMP + Octadecenoyl-CoA (n-C18:1CoA) + Diphosphate in the cytoplasm. C181 Fatty Acid Activation (EC 6.2.1.3), encoded by HMPREF9018_RS04890 or HMPREF9018_RS09105.
- ATP + Coenzyme A + Fatty acid (Anteiso-C15:0) <=> fa4coa,Anteiso-C15:0 CoA Anteisopentadecanoyl-CoA + AMP + Diphosphate in the cytoplasm. fatty-acid--CoA ligase (ANTEISO15) (EC 6.2.1.3), encoded by HMPREF9018_RS04890 or HMPREF9018_RS09105.
- ATP + Coenzyme A + Fatty acid (Iso-C14:0) <=> AMP + fa1coa,Iso-C14:0 CoA Isotetradecanoyl-CoA + Diphosphate in the cytoplasm. fatty-acid--CoA ligase (ISO14) (EC 6.2.1.3), encoded by HMPREF9018_RS04890 or HMPREF9018_RS09105.
- ATP + Coenzyme A + Fatty acid (Iso-C15:0) <=> AMP + fa3coa,Iso-C15:0 CoA Isopentadecanoyl-CoA + Diphosphate in the cytoplasm. fatty-acid--CoA ligase (ISO15) (EC 6.2.1.3), encoded by HMPREF9018_RS09105 or HMPREF9018_RS04890.
- ATP + Coenzyme A + Fatty acid (iso-C16:0) <=> AMP + fa6coa,Iso-C16:0 CoA Isohexadecanoyl-CoA + Diphosphate in the cytoplasm. fatty-acid--CoA ligase (ISO16) (EC 6.2.1.3), encoded by HMPREF9018_RS04890 or HMPREF9018_RS09105.
- 17 proton + Isovaleryl-CoA + 6 Malonyl-CoA + 12 Nicotinamide adenine dinucleotide phosphate - reduced => 6 Carbon dioxide + 7 Coenzyme A + Fatty acid (Iso-C17:0) + 5 Water + 12 Nicotinamide adenine dinucleotide phosphate in the cytoplasm. b-ketoacyl synthetase (Iso-C17:0) (EC 2.3.1.41), no gene assigned.
- ATP + Coenzyme A + Fatty acid (Iso-C17:0) <=> AMP + fa11coa, Iso-C17:0 CoA Isoheptadecanoyl-CoA + Diphosphate in the cytoplasm. fatty-acid--CoA ligase (ISO17) (EC 6.2.1.3), encoded by HMPREF9018_RS04890 or HMPREF9018_RS09105.
- 2-methylbutanoyl-CoA(4-) + 17 proton + 6 Malonyl-CoA + 12 Nicotinamide adenine dinucleotide phosphate - reduced => 6 Carbon dioxide + 7 Coenzyme A + Fatty acid (Anteiso-C17:0) + 5 Water + 12 Nicotinamide adenine dinucleotide phosphate in the cytoplasm. b-ketoacyl synthetase (Anteiso-C17:0) (EC 2.3.1.41), no gene assigned.
- ATP + Coenzyme A + Fatty acid (Anteiso-C17:0) <=> fa12coa,Anteiso-C17:0 CoA Anteisoheptadecanoyl-CoA + AMP + Diphosphate in the cytoplasm. fatty-acid--CoA ligase (ANTEISO17) (EC 6.2.1.3), encoded by HMPREF9018_RS04890 or HMPREF9018_RS09105.